A KEGG organism pathway
Organism: Methylomonas sp. LL1 (Prokaryotes > Bacteria > other Gammaproteobacteria > Methylomonas) (part 2 of 2)
Genes are placed on KEGG's reference pathway by orthology. The organism may not use every step.

## Reaction sequence 15
5. New starting compound: D-Ribulose 5-phosphate => L-3,4-Dihydroxybutan-2-one 4-phosphate. D-Ribulose 5-phosphate <=> L-3,4-Dihydroxybutan-2-one 4-phosphate + Formate (R07281, EC 4.1.99.12). Catalysed by 3,4-dihydroxy 2-butanone 4-phosphate synthase / GTP cyclohydrolase II: ribB.
6. 5-Amino-6-(1-D-ribitylamino)uracil + L-3,4-Dihydroxybutan-2-one 4-phosphate => 6,7-Dimethyl-8-(D-ribityl)lumazine. 5-Amino-6-(1-D-ribitylamino)uracil + L-3,4-Dihydroxybutan-2-one 4-phosphate <=> 6,7-Dimethyl-8-(D-ribityl)lumazine + 2 H2O + Orthophosphate (R04457, EC 2.5.1.78). Catalysed by 6,7-dimethyl-8-ribityllumazine synthase: ribE (IVG45_02530).
7. 6,7-Dimethyl-8-(D-ribityl)lumazine => Riboflavin. 2 6,7-Dimethyl-8-(D-ribityl)lumazine <=> Riboflavin + 5-Amino-6-(1-D-ribitylamino)uracil (R00066, EC 2.5.1.9). Catalysed by riboflavin synthase: IVG45_02520.
8. Riboflavin => FMN. ATP + Riboflavin <=> ADP + FMN (R00549, EC 2.7.1.26). Catalysed by riboflavin kinase / FMN adenylyltransferase: ribF (IVG45_14975).
9. FMN => FAD. ATP + FMN <=> Diphosphate + FAD (R00161, EC 2.7.7.2). Catalysed by riboflavin kinase / FMN adenylyltransferase: ribF.

## Reaction sequence 16 (genes listed for only part of it)
1. Chorismate <=> 4-Hydroxybenzoate. 4-Hydroxybenzoate + Pyruvate <=> Chorismate (R01302, EC 4.1.3.40). Catalysed by chorismate lyase: IVG45_02210.
2. 4-Hydroxybenzoate + all-trans-Polyprenyl diphosphate => 4-Hydroxy-3-polyprenylbenzoate. all-trans-Polyprenyl diphosphate + 4-Hydroxybenzoate <=> 4-Hydroxy-3-polyprenylbenzoate + Diphosphate (R05000, EC 2.5.1.39). Catalysed by 4-hydroxybenzoate polyprenyltransferase: ubiA (IVG45_16145).
3. 4-Hydroxy-3-polyprenylbenzoate => 2-Polyprenylphenol. 2-Polyprenylphenol + CO2 <=> 4-Hydroxy-3-polyprenylbenzoate (R04985, EC 4.1.1.98). Catalysed by 4-hydroxy-3-polyprenylbenzoate decarboxylase: ubiD (IVG45_18495); flavin prenyltransferase: IVG45_20180.
4. 2-Polyprenylphenol => 2-Polyprenyl-6-hydroxyphenol. Reaction R08768. No gene is listed for this step.
5. 2-Polyprenyl-6-hydroxyphenol => 2-Polyprenyl-6-methoxyphenol. 2-Polyprenyl-6-hydroxyphenol + S-Adenosyl-L-methionine <=> 2-Polyprenyl-6-methoxyphenol + S-Adenosyl-L-homocysteine (R08769, EC 2.1.1.222). Catalysed by 2-polyprenyl-6-hydroxyphenyl methylase / 3-demethylubiquinone-9 3-methyltransferase: ubiG (IVG45_10955).
6. 2-Polyprenyl-6-methoxyphenol => 2-Methoxy-6-all-trans-polyprenyl-1,4-benzoquinol. 2-Polyprenyl-6-methoxyphenol + Oxygen <=> 2-Methoxy-6-all-trans-polyprenyl-1,4-benzoquinol + H2O (R12658, EC 1.14.13.-). Catalysed by 2-octaprenyl-6-methoxyphenol hydroxylase: ubiH (IVG45_11770).
7. 2-Methoxy-6-all-trans-polyprenyl-1,4-benzoquinol => 5-Methoxy-2-methyl-3-(all-trans-polyprenyl)benzene-1,4-diol. S-Adenosyl-L-methionine + 2-Methoxy-6-all-trans-polyprenyl-1,4-benzoquinol <=> S-Adenosyl-L-homocysteine + 5-Methoxy-2-methyl-3-(all-trans-polyprenyl)benzene-1,4-diol (R09737, EC 2.1.1.201). Catalysed by demethylmenaquinone methyltransferase / 2-methoxy-6-polyprenyl-1,4-benzoquinol methylase: ubiE (IVG45_13050).
8. 5-Methoxy-2-methyl-3-(all-trans-polyprenyl)benzene-1,4-diol => 3-Demethylubiquinol. 5-Methoxy-2-methyl-3-(all-trans-polyprenyl)benzene-1,4-diol + Reduced acceptor + Oxygen <=> 3-Demethylubiquinol + Acceptor + H2O (R12067, EC 1.14.99.60). Catalysed by 3-demethoxyubiquinol 3-hydroxylase: IVG45_04910.
9. 3-Demethylubiquinol => Ubiquinol. S-Adenosyl-L-methionine + 3-Demethylubiquinol <=> S-Adenosyl-L-homocysteine + Ubiquinol (R12657, EC 2.1.1.64). Catalysed by 2-polyprenyl-6-hydroxyphenyl methylase / 3-demethylubiquinone-9 3-methyltransferase: ubiG.

## Reaction sequence 17 (genes listed for only part of it)
1. Malonyl-[acyl-carrier protein] => Malonyl-[acp] methyl ester. S-Adenosyl-L-methionine + Malonyl-[acyl-carrier protein] <=> S-Adenosyl-L-homocysteine + Malonyl-[acp] methyl ester (R09543, EC 2.1.1.197). Catalysed by malonyl-CoA O-methyltransferase: bioC (IVG45_10585).
2. Malonyl-[acp] methyl ester => 3-Ketoglutaryl-[acp] methyl ester. Malonyl-[acp] methyl ester + Malonyl-[acyl-carrier protein] <=> 3-Ketoglutaryl-[acp] methyl ester + CO2 + Acyl-carrier protein (R10115, EC 2.3.1.179, 2.3.1.41). Catalysed by 3-oxoacyl-[acyl-carrier-protein] synthase I: fabB (IVG45_08130), IVG45_15145, IVG45_19185; 3-oxoacyl-[acyl-carrier-protein] synthase II: IVG45_15160, fabF (IVG45_22050).
3. 3-Ketoglutaryl-[acp] methyl ester => 3-Hydroxyglutaryl-[acp] methyl ester. 3-Ketoglutaryl-[acp] methyl ester + NADPH + H+ <=> 3-Hydroxyglutaryl-[acp] methyl ester + NADP+ (R10116, EC 1.1.1.100). Catalysed by 3-oxoacyl-[acyl-carrier protein] reductase: fabG (IVG45_12580), fabG (IVG45_15155).
4. 3-Hydroxyglutaryl-[acp] methyl ester => Enoylglutaryl-[acp] methyl ester. 3-Hydroxyglutaryl-[acp] methyl ester <=> Enoylglutaryl-[acp] methyl ester + H2O (R10117, EC 4.2.1.59). Catalysed by 3-hydroxyacyl-[acyl-carrier-protein] dehydratase: fabZ (IVG45_04680).
5. Enoylglutaryl-[acp] methyl ester => Glutaryl-[acp] methyl ester. Reaction R10118. No gene is listed for this step.
6. Glutaryl-[acp] methyl ester => 3-Ketopimeloyl-[acp] methyl ester. Glutaryl-[acp] methyl ester + Malonyl-[acyl-carrier protein] <=> 3-Ketopimeloyl-[acp] methyl ester + CO2 + Acyl-carrier protein (R10119, EC 2.3.1.179, 2.3.1.41). Catalysed by 3-oxoacyl-[acyl-carrier-protein] synthase I: fabB, IVG45_15145, IVG45_19185; 3-oxoacyl-[acyl-carrier-protein] synthase II: IVG45_15160, fabF.
7. 3-Ketopimeloyl-[acp] methyl ester => 3-Hydroxypimeloyl-[acp] methyl ester. 3-Ketopimeloyl-[acp] methyl ester + NADPH + H+ <=> 3-Hydroxypimeloyl-[acp] methyl ester + NADP+ (R10120, EC 1.1.1.100). Catalysed by 3-oxoacyl-[acyl-carrier protein] reductase: fabG.
8. 3-Hydroxypimeloyl-[acp] methyl ester => Enoylpimeloyl-[acp] methyl ester. 3-Hydroxypimeloyl-[acp] methyl ester <=> Enoylpimeloyl-[acp] methyl ester + H2O (R10121, EC 4.2.1.59). Catalysed by 3-hydroxyacyl-[acyl-carrier-protein] dehydratase: fabZ.
9. Enoylpimeloyl-[acp] methyl ester => Pimeloyl-[acyl-carrier protein] methyl ester. Reaction R10122. No gene is listed for this step.
10. Pimeloyl-[acyl-carrier protein] methyl ester => Pimeloyl-[acyl-carrier protein]. Pimeloyl-[acyl-carrier protein] methyl ester + H2O <=> Pimeloyl-[acyl-carrier protein] + Methanol (R09725, EC 3.1.1.85). Catalysed by pimeloyl-[acyl-carrier protein] methyl ester esterase: bioH (IVG45_10590).

## Reaction sequence 18 (genes listed for only part of it)
1. Uroporphyrinogen III => Precorrin 2. Reaction R03194 (cobA, IVG45_18510), as in step 1 of reaction sequence 13.
2. Precorrin 2 => Precorrin 3A. S-Adenosyl-L-methionine + Precorrin 2 <=> S-Adenosyl-L-homocysteine + Precorrin 3A + H+ (R03948, EC 2.1.1.130). Catalysed by precorrin-2/cobalt-factor-2 C20-methyltransferase: cobI.
3. Precorrin 3A => Precorrin 3B. Reaction R05217. No gene is listed for this step.
4. Precorrin 3B => Precorrin 4. S-Adenosyl-L-methionine + Precorrin 3B <=> S-Adenosyl-L-homocysteine + Precorrin 4 (R05180, EC 2.1.1.131). Catalysed by precorrin-3B C17-methyltransferase / cobalt-factor III methyltransferase: cobJ.
5. Precorrin 4 => Precorrin 5. S-Adenosyl-L-methionine + Precorrin 4 <=> S-Adenosyl-L-homocysteine + Precorrin 5 (R05181, EC 2.1.1.133). Catalysed by precorrin-4/cobalt-precorrin-4 C11-methyltransferase: cobM.
6. Precorrin 5 => Precorrin 6X. Reaction R05219. No gene is listed for this step.
7. Precorrin 6X => Precorrin 6Y. Reaction R05150. No gene is listed for this step.
8. Precorrin 6Y => Precorrin 8X. 2 S-Adenosyl-L-methionine + Precorrin 6Y <=> 2 S-Adenosyl-L-homocysteine + Precorrin 8X + CO2 (R05149, EC 2.1.1.132). Catalysed by precorrin-6B C5,15-methyltransferase / cobalt-precorrin-6B C5,C15-methyltransferase: cbiE.
9. Precorrin 8X <=> Hydrogenobyrinate (R05177, EC 5.4.99.61). Catalysed by precorrin-8X/cobalt-precorrin-8 methylmutase: IVG45_00350.
10. Hydrogenobyrinate => Hydrogenobyrinate a,c diamide. Hydrogenobyrinate + 2 L-Glutamine + 2 ATP + 2 H2O <=> Hydrogenobyrinate a,c diamide + 2 Orthophosphate + 2 L-Glutamate + 2 ADP (R05224, EC 6.3.5.9). Catalysed by cobyrinic acid a,c-diamide synthase: IVG45_09240.
11. Hydrogenobyrinate a,c diamide => Cob(II)yrinate a,c diamide. Hydrogenobyrinate a,c diamide + Cobalt ion + ATP + H2O <=> Cob(II)yrinate a,c diamide + Orthophosphate + ADP + H+ (R05227, EC 6.6.1.2). Catalysed by cobaltochelatase CobS: IVG45_03395, IVG45_12410.

## Reaction sequence 19
1. L-Glutamine => Carbamoyl phosphate. 2 ATP + L-Glutamine + HCO3- + H2O <=> 2 ADP + Orthophosphate + L-Glutamate + Carbamoyl phosphate (R00575, EC 6.3.5.5). Catalysed by carbamoyl-phosphate synthase large subunit: carB (IVG45_00595), IVG45_20345; carbamoyl-phosphate synthase small subunit: carA (IVG45_00590).
2. Carbamoyl phosphate => N-Carbamoyl-L-aspartate. Carbamoyl phosphate + L-Aspartate <=> Orthophosphate + N-Carbamoyl-L-aspartate (R01397, EC 2.1.3.2). Catalysed by aspartate carbamoyltransferase catalytic subunit: IVG45_15645.
3. N-Carbamoyl-L-aspartate => (S)-Dihydroorotate. (S)-Dihydroorotate + H2O <=> N-Carbamoyl-L-aspartate (R01993, EC 3.5.2.3). Catalysed by dihydroorotase: pyrC (IVG45_12550), IVG45_15640.
4. (S)-Dihydroorotate => Orotate. (S)-Dihydroorotate + Fumarate <=> Orotate + Succinate (R01867, EC 1.3.98.1). Catalysed by dihydroorotate dehydrogenase (fumarate): IVG45_04850. Alternatively: (S)-Dihydroorotate + Quinone <=> Orotate + Hydroquinone (R01868, EC 1.3.5.2). Catalysed by dihydroorotate dehydrogenase: IVG45_20160.
5. Orotate + 5-Phospho-alpha-D-ribose 1-diphosphate => Orotidine 5'-phosphate. Orotidine 5'-phosphate + Diphosphate <=> Orotate + 5-Phospho-alpha-D-ribose 1-diphosphate (R01870, EC 2.4.2.10). Catalysed by orotate phosphoribosyltransferase: pyrE (IVG45_16560).
6. Orotidine 5'-phosphate => UMP. Orotidine 5'-phosphate <=> UMP + CO2 (R00965, EC 4.1.1.23). Catalysed by orotidine-5'-phosphate decarboxylase: pyrF (IVG45_18150).

## Reaction sequence 20 (genes listed for only part of it)
1. Sulfur-carrier protein => Adenylyl-[sulfur-carrier protein]. Reaction R07459. No gene is listed for this step.
2. Adenylyl-[sulfur-carrier protein] => Thiocarboxy-[sulfur-carrier protein]. Reaction R07461. No gene is listed for this step.
3. New starting compound: Glycine => Iminoglycine. Glycine + Oxygen <=> Iminoglycine + Hydrogen peroxide (R07463, EC 1.4.3.19). Catalysed by glycine oxidase: thiO (IVG45_20165).
4. 1-Deoxy-D-xylulose 5-phosphate + Iminoglycine + Thiocarboxy-[sulfur-carrier protein] => 2-[(2R,5Z)-2-Carboxy-4-methylthiazol-5(2H)-ylidene]ethyl phosphate. 1-Deoxy-D-xylulose 5-phosphate + Iminoglycine + Thiocarboxy-[sulfur-carrier protein] <=> 2-[(2R,5Z)-2-Carboxy-4-methylthiazol-5(2H)-ylidene]ethyl phosphate + Sulfur-carrier protein + 2 H2O (R10247, EC 2.8.1.10). Catalysed by thiazole synthase: thiS (IVG45_18300).
5. 2-[(2R,5Z)-2-Carboxy-4-methylthiazol-5(2H)-ylidene]ethyl phosphate => 2-(2-Carboxy-4-methylthiazol-5-yl)ethyl phosphate. Reaction R09977. No gene is listed for this step.
6. New starting compound: Aminoimidazole ribotide => 4-Amino-2-methyl-5-(phosphooxymethyl)pyrimidine. Aminoimidazole ribotide + S-Adenosyl-L-methionine <=> 4-Amino-2-methyl-5-(phosphooxymethyl)pyrimidine + 5'-Deoxyadenosine + L-Methionine + Formate + CO (R03472, EC 4.1.99.17). Catalysed by phosphomethylpyrimidine synthase: thiC (IVG45_21760).
7. 4-Amino-2-methyl-5-(phosphooxymethyl)pyrimidine => 4-Amino-5-hydroxymethyl-2-methylpyrimidine diphosphate. ATP + 4-Amino-2-methyl-5-(phosphooxymethyl)pyrimidine <=> ADP + 4-Amino-5-hydroxymethyl-2-methylpyrimidine diphosphate (R04509, EC 2.7.4.7). Catalysed by hydroxymethylpyrimidine/phosphomethylpyrimidine kinase: IVG45_02875.
8. 4-Amino-5-hydroxymethyl-2-methylpyrimidine diphosphate + 2-(2-Carboxy-4-methylthiazol-5-yl)ethyl phosphate => Thiamin monophosphate. 4-Amino-5-hydroxymethyl-2-methylpyrimidine diphosphate + 2-(2-Carboxy-4-methylthiazol-5-yl)ethyl phosphate <=> Thiamin monophosphate + Diphosphate + CO2 (R10712, EC 2.5.1.3). Catalysed by thiamine-phosphate pyrophosphorylase: IVG45_02870.
9. Thiamin monophosphate => Thiamin diphosphate. ATP + Thiamin monophosphate <=> ADP + Thiamin diphosphate (R00617, EC 2.7.4.16). Catalysed by thiamine-monophosphate kinase: thiL (IVG45_02540).

## Reaction sequence 21 (genes listed for only part of it)
1. D-Erythrose 4-phosphate <=> 4-Phospho-D-erythronate. Reaction R01825. No gene is listed for this step.
2. 4-Phospho-D-erythronate <=> 2-Oxo-3-hydroxy-4-phosphobutanoate. Reaction R04210. No gene is listed for this step.
3. 2-Oxo-3-hydroxy-4-phosphobutanoate <=> O-Phospho-4-hydroxy-L-threonine. O-Phospho-4-hydroxy-L-threonine + 2-Oxoglutarate <=> 2-Oxo-3-hydroxy-4-phosphobutanoate + L-Glutamate (R05085, EC 2.6.1.52). Catalysed by phosphoserine aminotransferase: serC (IVG45_06275).
4. O-Phospho-4-hydroxy-L-threonine => 2-Amino-3-oxo-4-phosphonooxybutyrate. O-Phospho-4-hydroxy-L-threonine + NAD+ <=> 2-Amino-3-oxo-4-phosphonooxybutyrate + NADH + H+ (R05681, EC 1.1.1.262). Catalysed by 4-hydroxythreonine-4-phosphate dehydrogenase: pdxA (IVG45_15060).
5. 2-Amino-3-oxo-4-phosphonooxybutyrate => 3-Amino-2-oxopropyl phosphate. 2-Amino-3-oxo-4-phosphonooxybutyrate <=> 3-Amino-2-oxopropyl phosphate + CO2 (R07406, EC 1.1.1.262). Catalysed by 4-hydroxythreonine-4-phosphate dehydrogenase: pdxA.
6. 3-Amino-2-oxopropyl phosphate => Pyridoxine phosphate. 3-Amino-2-oxopropyl phosphate + 1-Deoxy-D-xylulose 5-phosphate <=> Pyridoxine phosphate + Orthophosphate + 2 H2O (R05838, EC 2.6.99.2). Catalysed by pyridoxine 5-phosphate synthase: pdxJ (IVG45_11605).
7. Pyridoxine phosphate => Pyridoxal phosphate. Reaction R00278. No gene is listed for this step.

## Reaction sequence 22 (genes listed for only part of it)
1. D-Glyceraldehyde 3-phosphate => (5-Formylfuran-3-yl)methyl phosphate. (5-Formylfuran-3-yl)methyl phosphate + Orthophosphate + 2 H2O <=> 2 D-Glyceraldehyde 3-phosphate (R10935, EC 4.2.3.153). Catalysed by (5-formylfuran-3-yl)methyl phosphate synthase: IVG45_06390.
2. (5-Formylfuran-3-yl)methyl phosphate => [5-(Aminomethyl)furan-3-yl]methyl phosphate. Reaction R11038. No gene is listed for this step.
3. [5-(Aminomethyl)furan-3-yl]methyl phosphate => [5-(Aminomethyl)furan-3-yl]methyl diphosphate. Reaction R11039. No gene is listed for this step.
4. New starting compound: L-Tyrosine => Tyramine. Reaction R00736. No gene is listed for this step.
5. Tyramine => gamma-Glutamyltyramine. ATP + Tyramine + L-Glutamate <=> ADP + Orthophosphate + gamma-Glutamyltyramine (R10902, EC 6.3.4.24). Catalysed by tyramine---L-glutamate ligase: IVG45_03955.
6. [5-(Aminomethyl)furan-3-yl]methyl diphosphate + gamma-Glutamyltyramine => (4-{4-[2-(gamma-L-Glutamylamino)ethyl]phenoxymethyl}furan-2-yl)methanamine. [5-(Aminomethyl)furan-3-yl]methyl diphosphate + gamma-Glutamyltyramine <=> (4-{4-[2-(gamma-L-Glutamylamino)ethyl]phenoxymethyl}furan-2-yl)methanamine + Diphosphate (R11040, EC 2.5.1.131). Catalysed by (4-(4-[2-(gamma-L-glutamylamino)ethyl]phenoxymethyl)furan-2-yl)methanamine synthase: IVG45_03960.

## Further reactions
* Demethylmenaquinol => Menaquinol. Demethylmenaquinol + S-Adenosyl-L-methionine <=> Menaquinol + S-Adenosyl-L-homocysteine (R09736, EC 2.1.1.163). Catalysed by demethylmenaquinone methyltransferase / 2-methoxy-6-polyprenyl-1,4-benzoquinol methylase: ubiE.
* Coproporphyrin III => Fe-coproporphyrin III. Fe-coproporphyrin III + 2 H+ <=> Coproporphyrin III + Fe2+ (R11329, EC 4.99.1.9). Catalysed by protoporphyrin/coproporphyrin ferrochelatase: hemH.
* Sirohydrochlorin => Siroheme. Siroheme + 2 H+ <=> Fe2+ + Sirohydrochlorin (R02864, EC 4.99.1.4). Catalysed by uroporphyrin-III C-methyltransferase / precorrin-2 dehydrogenase / sirohydrochlorin ferrochelatase: cobA.
* D-Glucose 1-phosphate => UDP-glucose. UTP + D-Glucose 1-phosphate <=> Diphosphate + UDP-glucose (R00289, EC 2.7.7.9). Catalysed by UTP--glucose-1-phosphate uridylyltransferase: galU (IVG45_02570).
* UDP-glucose => UDP-glucuronate. UDP-glucose + H2O + 2 NAD+ <=> UDP-glucuronate + 2 NADH + 2 H+ (R00286, EC 1.1.1.22). Catalysed by UDPglucose 6-dehydrogenase: IVG45_16125.
* L-Gulonate => L-Gulono-1,4-lactone. L-Gulono-1,4-lactone + H2O <=> L-Gulonate (R02933, EC 3.1.1.17). Catalysed by gluconolactonase: IVG45_07835.
* 8-Amino-7-(carboxyamino)nonanoate => Dethiobiotin. 8-Amino-7-(carboxyamino)nonanoate + ATP <=> Dethiobiotin + ADP + Orthophosphate (R12934, EC 6.3.3.3). Catalysed by dethiobiotin synthetase: bioD.
* Siroheme => 12,18-Didecarboxysiroheme. Siroheme <=> 12,18-Didecarboxysiroheme + 2 CO2 (R12000, EC 4.1.1.111). Catalysed by siroheme decarboxylase: IVG45_15005, IVG45_15010, IVG45_15015, IVG45_15020.
* Chorismate => 4-Amino-4-deoxychorismate. Chorismate + L-Glutamine <=> 4-Amino-4-deoxychorismate + L-Glutamate (R01716, EC 2.6.1.85). Catalysed by para-aminobenzoate synthetase component I: pabB (IVG45_03965).
* 4-Amino-4-deoxychorismate => 4-Aminobenzoate. 4-Amino-4-deoxychorismate <=> 4-Aminobenzoate + Pyruvate (R05553, EC 4.1.3.38). Catalysed by 4-amino-4-deoxychorismate lyase: pabC (IVG45_22055).
* Phylloquinone => Phylloquinol. Phylloquinone + NADH + H+ <=> Phylloquinol + NAD+ (R03816, EC 1.6.5.2). Catalysed by NAD(P)H dehydrogenase (quinone): wrbA (IVG45_16190).
* Heme => Heme O. Heme + H2O + trans,trans-Farnesyl diphosphate <=> Heme O + Diphosphate (R07411, EC 2.5.1.141). Catalysed by heme o synthase: IVG45_18460.
* Heme O => Heme A. Heme O + H2O + 2 Acceptor <=> Heme A + 2 Reduced acceptor (R07412, EC 1.17.99.9). Catalysed by heme a synthase: IVG45_21100.
* GTP => 7,8-Dihydroneopterin 3'-triphosphate. GTP + H2O <=> 7,8-Dihydroneopterin 3'-triphosphate + Formate (R00424, EC 3.5.4.16). Catalysed by GTP cyclohydrolase IA: folE; GTP cyclohydrolase IB: IVG45_11270.
* 7,8-Dihydroneopterin 3'-triphosphate => 6-Pyruvoyltetrahydropterin. 7,8-Dihydroneopterin 3'-triphosphate <=> 6-Pyruvoyltetrahydropterin + Triphosphate (R04286, EC 4.2.3.12). Catalysed by 6-pyruvoyltetrahydropterin/6-carboxytetrahydropterin synthase: queD (IVG45_11265), IVG45_13770.
* 4-Methyl-5-(2-phosphooxyethyl)thiazole + 4-Amino-5-hydroxymethyl-2-methylpyrimidine diphosphate => Thiamin monophosphate. 4-Amino-5-hydroxymethyl-2-methylpyrimidine diphosphate + 4-Methyl-5-(2-phosphooxyethyl)thiazole <=> Diphosphate + Thiamin monophosphate (R03223, EC 2.5.1.3). Catalysed by thiamine-phosphate pyrophosphorylase: IVG45_02870.
* Menaquinone => Menaquinol. Menaquinone + H+ + NADH <=> Menaquinol + NAD+ (R02964, EC 1.6.5.2). Catalysed by NAD(P)H dehydrogenase (quinone): wrbA.
* NAD+ => NADP+. ATP + NAD+ <=> ADP + NADP+ (R00104, EC 2.7.1.23). Catalysed by NAD+ kinase: IVG45_21395.
* Dihydrofolate <=> Folate. Dihydrofolate + NAD+ <=> Folate + NADH + H+ (R02235, EC 1.5.1.3). Catalysed by dihydrofolate reductase: IVG45_19315.
* Folate => Tetrahydrofolate. Tetrahydrofolate + 2 NAD+ <=> Folate + 2 NADH + 2 H+ (R00937, EC 1.5.1.3). Catalysed by dihydrofolate reductase: IVG45_19315.
* Tetrahydrofolate <=> THF-L-glutamate. ATP + Tetrahydrofolate + L-Glutamate <=> ADP + Orthophosphate + THF-L-glutamate (R00942, EC 6.3.2.17). Catalysed by dihydrofolate synthase / folylpolyglutamate synthase: folC.
* Folate => Tetrahydrofolate. Tetrahydrofolate + 2 NADP+ <=> Folate + 2 NADPH + 2 H+ (R00940, EC 1.5.1.3). Catalysed by dihydrofolate reductase: IVG45_19315.
* Dihydrofolate <=> Folate. Dihydrofolate + NADP+ <=> Folate + NADPH + H+ (R02236, EC 1.5.1.3). Catalysed by dihydrofolate reductase: IVG45_19315.
* UDP-glucuronate <=> UDP-D-galacturonate (R01385, EC 5.1.3.6). Catalysed by UDP-glucuronate 4-epimerase: IVG45_02230.
* 4-Amino-5-hydroxymethyl-2-methylpyrimidine => 4-Amino-2-methyl-5-(phosphooxymethyl)pyrimidine. ATP + 4-Amino-5-hydroxymethyl-2-methylpyrimidine <=> ADP + 4-Amino-2-methyl-5-(phosphooxymethyl)pyrimidine (R03471, EC 2.7.1.49). Catalysed by hydroxymethylpyrimidine/phosphomethylpyrimidine kinase: IVG45_02875.
* Enzyme N6-(dihydrolipoyl)lysine <=> Enzyme N6-(lipoyl)lysine. Enzyme N6-(dihydrolipoyl)lysine + NAD+ <=> Enzyme N6-(lipoyl)lysine + NADH + H+ (R07618, EC 1.8.1.4). Catalysed by dihydrolipoyl dehydrogenase: lpdA (IVG45_16635).
* L-Methionine => S-Adenosyl-L-methionine. Orthophosphate + Diphosphate + S-Adenosyl-L-methionine <=> ATP + L-Methionine + H2O (R00177, EC 2.5.1.6). Catalysed by S-adenosylmethionine synthetase: IVG45_20270.
* Cob(I)alamin => Cobamide coenzyme. ATP + Cob(I)alamin <=> Triphosphate + Cobamide coenzyme (R01492, EC 2.5.1.17). Catalysed by cob(I)alamin adenosyltransferase: cobO.
* Biopterin => Tetrahydrobiopterin. Tetrahydrobiopterin + 2 NADP+ <=> Biopterin + 2 NADPH + 2 H+ (R01812, EC 1.5.1.33). Catalysed by pteridine reductase: IVG45_20220.
* 5,6,7,8-Tetrahydromethanopterin => Tetrahydrosarcinapterin. ATP + 5,6,7,8-Tetrahydromethanopterin + L-Glutamate <=> ADP + Orthophosphate + Tetrahydrosarcinapterin (R09594, EC 6.3.2.33). Catalysed by tetrahydromethanopterin:alpha-L-glutamate ligase: IVG45_03935.
* L-Cysteine => [Enzyme]-S-sulfanylcysteine. [Enzyme]-cysteine + L-Cysteine <=> [Enzyme]-S-sulfanylcysteine + L-Alanine (R07460, EC 2.8.1.7). Catalysed by cysteine desulfurase: IVG45_01325, nifS (IVG45_01790), IVG45_03515.
* Reduced FMN => Dimethylbenzimidazole. Reduced FMN + Oxygen <=> Dimethylbenzimidazole + D-Erythrose 4-phosphate + H2O (R09083, EC 1.13.11.79). Catalysed by 5,6-dimethylbenzimidazole synthase: bluB (IVG45_16690).
* 7,8-Dihydromethanopterin => 5,6,7,8-Tetrahydromethanopterin. 5,6,7,8-Tetrahydromethanopterin + Acceptor <=> 7,8-Dihydromethanopterin + Reduced acceptor (R10802, EC 1.5.99.15). Catalysed by dihydromethanopterin reductase (acceptor): IVG45_13805.
* Biopterin => 7,8-Dihydrobiopterin. 7,8-Dihydrobiopterin + NADP+ <=> Biopterin + NADPH + H+ (R12644, EC 1.5.1.33). Catalysed by pteridine reductase: IVG45_20220.
* 7,8-Dihydrobiopterin => Tetrahydrobiopterin. Tetrahydrobiopterin + NADP+ <=> 7,8-Dihydrobiopterin + NADPH + H+ (R11765, EC 1.5.1.3, 1.5.1.33). Catalysed by dihydrofolate reductase: IVG45_19315; pteridine reductase: IVG45_20220.
* THF-polyglutamate <=> THF-polyglutamate. ATP + THF-polyglutamate(n) + L-Glutamate <=> ADP + Orthophosphate + THF-polyglutamate(n+1) (R04241, EC 6.3.2.17). Catalysed by dihydrofolate synthase / folylpolyglutamate synthase: folC.

The pathway described above: Biosynthesis of cofactors - Methylomonas sp. LL1
KEGG pathway mell01240

## Modules complete in this genome
* Tetrahydrofolate biosynthesis, GTP => THF (M00126)
* Adenine ribonucleotide biosynthesis, IMP => ADP,ATP (M00049)
* Pyrimidine ribonucleotide biosynthesis, UMP => UDP/UTP,CDP/CTP (M00052)
* C1-unit interconversion, prokaryotes (M00140)
* NAD biosynthesis, aspartate => quinolinate => NAD (M00115)
* Glutathione biosynthesis, glutamate => glutathione (M00118)
* Pantothenate biosynthesis, valine/L-aspartate => pantothenate (M00119)
* Coenzyme A biosynthesis, pantothenate => CoA (M00120)
* Cobalamin biosynthesis, cobyrinate a,c-diamide => cobalamin (M00122)
* Biotin biosynthesis, pimeloyl-ACP/CoA => biotin (M00123)
* Lipoic acid biosynthesis, plants and bacteria, octanoyl-ACP => dihydrolipoyl-E2/H (M00881)
* Molybdenum cofactor biosynthesis, GTP => molybdenum cofactor (M00880)
